One subsystem of KBase model GCF_000484535.1, a genome-scale metabolic model of Gloeobacter kilaueensis JS1: 41 reactions and 34 genes.
The model file names no subsystems; reactions are grouped by the subsystem or pathway that their identifiers have in BiGG, VMH, KEGG or MetaCyc, so a group may be only a fragment of its pathway.

reaction | equation | compartment | EC | gene rule | PMID
guanosine-3',5'-bis(diphosphate) 3'-diphosphohydrolase | H2O + Guanosine 3',5'-bis(diphosphate) => PPi + GDP | cytosol | 3.1.7.2 | GKIL_RS02790 | -
ATP:AMP phosphotransferase | ATP + AMP + H+ <=> 2 ADP | cytosol | 2.7.4.3 | GKIL_RS13220 | -
1-(5-Phospho-D-ribosyl)-5-amino-4-imidazolecarboxylate carboxy-lyase | H+ + 5'-Phosphoribosyl-4-carboxy-5-aminoimidazole => CO2 + AIR | cytosol | 4.1.1.21 | (GKIL_RS05445 and GKIL_RS05440) or GKIL_RS05440 or GKIL_RS05445 | -
2-(Formamido)-N1-(5-phosphoribosyl)acetamidine cyclo-ligase (ADP-forming) | ATP + 5'-Phosphoribosylformylglycinamidine <=> ADP + Phosphate + H+ + AIR | cytosol | 6.3.3.1 | GKIL_RS12190 | -
rxn04457 | 5-Hydroxy-2-oxo-4-ureido-2,5-dihydro-1H-imidazole-5-carboxylate => CO2 + (R)-Allantoin | cytosol | - | - | -
Adenosine ribohydrolase | H2O + Adenosine <=> D-Ribose + Adenine | cytosol | 3.2.2.1, 3.2.2.7, 3.2.2.8 | GKIL_RS16375 | -
Xanthosine ribohydrolase | H2O + Xanthosine <=> D-Ribose + XAN | cytosol | 3.2.2.1, 3.2.2.8 | GKIL_RS16375 | -
Inosine ribohydrolase | H2O + Inosine <=> D-Ribose + HYXN | cytosol | 3.2.2.1, 3.2.2.2, 3.2.2.8 | GKIL_RS16375 | -
Guanosine ribohydrolase | H2O + Guanosine <=> D-Ribose + Guanine | cytosol | 3.2.2.1, 3.2.2.8 | GKIL_RS16375 | -
GMP:diphosphate 5-phospho-alpha-D-ribosyltransferase | PRPP + Guanine => PPi + H+ + GMP | cytosol | 2.4.2.22, 2.4.2.7, 2.4.2.8 | GKIL_RS09745 | -
ATP:GMP phosphotransferase | ATP + H+ + GMP <=> ADP + GDP | cytosol | 2.7.4.8 | GKIL_RS00910 | -
IMP:diphosphate phospho-D-ribosyltransferase | PRPP + HYXN => PPi + H+ + IMP | cytosol | 2.4.2.8 | GKIL_RS09745 | -
IMP:L-aspartate ligase (GDP-forming) | GTP + L-Aspartate + IMP => Phosphate + GDP + 2 H+ + Adenylosuccinate | cytosol | 6.3.4.4 | GKIL_RS15125 | -
N6-(1,2-dicarboxyethyl)AMP AMP-lyase (fumarate-forming) | Adenylosuccinate <=> AMP + Fumarate | cytosol | 4.3.2.2 | GKIL_RS11525 | -
1-(5'-Phosphoribosyl)-5-amino-4-(N-succinocarboxamide)-imidazole AMP-lyase | SAICAR <=> H+ + Fumarate + AICAR | cytosol | 4.3.2.2 | GKIL_RS11525 | -
10-Formyltetrahydrofolate:5'-phosphoribosyl-5-amino-4-imidazolecarboxamide formyltransferase | 10-Formyltetrahydrofolate + AICAR <=> Tetrahydrofolate + FAICAR | cytosol | 2.1.2.3 | GKIL_RS04955 | -
10-Formyltetrahydrofolate:5'-phosphoribosylglycinamide formyltransferase | 10-Formyltetrahydrofolate + GAR <=> H+ + Tetrahydrofolate + N-Formyl-GAR | cytosol | 2.1.2.2 | GKIL_RS13170 | -
5'-Phosphoribosylformylglycinamide:L-glutamine amido-ligase (ADP-forming) | H2O + ATP + L-Glutamine + N-Formyl-GAR => ADP + Phosphate + L-Glutamate + H+ + 5'-Phosphoribosylformylglycinamidine | cytosol | 6.3.5.3 | GKIL_RS14700 and GKIL_RS01235 and GKIL_RS18485 | -
IMP 1,2-hydrolase (decyclizing) | H2O + IMP <=> FAICAR | cytosol | 2.1.2.3, 3.5.4.10 | GKIL_RS04955 | -
IMP:NAD+ oxidoreductase | H2O + NAD + IMP => NADH + H+ + XMP | cytosol | 1.1.1.205 | - | -
Xanthosine-5'-phosphate:L-glutamine amido-ligase (AMP-forming) | H2O + ATP + L-Glutamine + XMP => PPi + AMP + L-Glutamate + 3 H+ + GMP | cytosol | 6.3.5.2 | - | -
XMP:pyrophosphate phosphoribosyltransferase | PRPP + XAN => PPi + H+ + XMP | cytosol | 2.4.2.22, 2.4.2.8 | GKIL_RS09745 | -
AMP:diphosphate phospho-D-ribosyltransferase | PRPP + Adenine => PPi + AMP + H+ | cytosol | 2.4.2.7, 2.4.2.8 | GKIL_RS02785 | -
5-phosphoribosylamine:diphosphate phospho-alpha-D-ribosyltransferase (glutamate-amidating) | H2O + L-Glutamine + PRPP => PPi + L-Glutamate + H+ + 5-Phosphoribosylamine | cytosol | 2.4.2.14 | GKIL_RS18480 | -
5-Phospho-D-ribosylamine:glycine ligase (ADP-forming) | ATP + Glycine + 5-Phosphoribosylamine => ADP + Phosphate + H+ + GAR | cytosol | 6.3.4.13 | GKIL_RS20830 | -
ATP:GDP phosphotransferase | ATP + GDP <=> ADP + GTP | cytosol | 2.7.4.6 | GKIL_RS02060 | -
ATP:(d)GMP phosphotransferase | ATP + H+ + dGMP <=> ADP + dGDP | cytosol | 2.7.4.12, 2.7.4.8 | GKIL_RS00910 | -
ATP:dGDP phosphotransferase | ATP + dGDP <=> ADP + dGTP | cytosol | 2.7.4.6 | GKIL_RS02060 | -
1-(5-Phosphoribosyl)-5-amino-4-carboxyimidazole:L-aspartate ligase (ADP-forming) | ATP + L-Aspartate + 5'-Phosphoribosyl-4-carboxy-5-aminoimidazole => ADP + Phosphate + H+ + SAICAR | cytosol | 6.3.2.6 | GKIL_RS10765 | -
ATP:IDP phosphotransferase | ATP + IDP <=> ADP + ITP | cytosol | 2.7.4.6 | GKIL_RS02060 | -
ADPribose ribophosphohydrolase | H2O + ADPribose => AMP + 2 H+ + ribose-5-phosphate | cytosol | 3.6.1.-, 3.6.1.13, 3.6.1.21 | GKIL_RS15820 and GKIL_RS22075 and GKIL_RS10210 and GKIL_RS18795 | -
ATP:sulfate adenylyltransferase | ATP + Sulfate <=> PPi + APS | cytosol | 2.7.7.4 | GKIL_RS18985 | -
ATP:adenylylsulfate 3'-phosphotransferase | ATP + APS <=> ADP + 3-phosphoadenylylsulfate + H+ | cytosol | 2.7.1.25 | GKIL_RS21195 | -
ATP:GTP 3'-diphosphotransferase | ATP + GTP <=> AMP + 2 H+ + Guanosine 5'-triphosphate,3'-diphosphate | cytosol | 2.7.6.5 | GKIL_RS02790 | -
ATP diphosphate-lyase (cyclizing; 3',5'-cyclic-AMP-forming) | ATP => PPi + H+ + cAMP | cytosol | 4.6.1.1 | (GKIL_RS21315 and GKIL_RS22340 and GKIL_RS23000 and GKIL_RS12690 and GKIL_RS14215 and GKIL_RS04130) or (GKIL_RS22340 and GKIL_RS14215 and GKIL_RS23000 and GKIL_RS12690 and GKIL_RS21315 and GKIL_RS04130) | -
ATP:dAMP phosphotransferase | ATP + H+ + dAMP <=> ADP + dADP | cytosol | 2.7.4.11, 2.7.4.3 | GKIL_RS13220 | -
ATP:dADP phosphotransferase | ATP + dADP <=> ADP + dATP | cytosol | 2.7.4.6 | GKIL_RS02060 | -
Deoxyadenosine aminohydrolase | H2O + H+ + Deoxyadenosine => NH3 + Deoxyinosine | cytosol | 3.5.4.4 | GKIL_RS20785 and GKIL_RS03985 | -
Adenosine aminohydrolase | H2O + H+ + Adenosine => NH3 + Inosine | cytosol | 3.5.4.4 | GKIL_RS20785 and GKIL_RS03985 | -
2'-Deoxyadenosine 5'-triphosphate:oxydized-thioredoxin 2'-oxidoreductase | ATP + trdrd => H2O + dATP + trdox | cytosol | 1.17.4.2 | - | -
2'-Deoxyguanosine 5'-triphosphate:oxydized-thioredoxin 2'-oxidoreductase | GTP + trdrd => H2O + dGTP + trdox | cytosol | 1.17.4.2 | - | -

Genes: GKIL_RS09745, GKIL_RS11525, GKIL_RS21195, GKIL_RS02790, GKIL_RS13220, GKIL_RS05445, GKIL_RS05440, GKIL_RS16375, GKIL_RS02785, GKIL_RS18480, GKIL_RS02060, GKIL_RS15125, GKIL_RS00910, GKIL_RS10765, GKIL_RS04955, GKIL_RS15820, GKIL_RS22075, GKIL_RS10210, GKIL_RS18795, GKIL_RS20830, GKIL_RS18985, GKIL_RS21315, GKIL_RS22340, GKIL_RS23000, GKIL_RS12690, GKIL_RS14215, GKIL_RS04130, GKIL_RS12190, GKIL_RS14700, GKIL_RS01235, GKIL_RS18485, GKIL_RS13170, GKIL_RS20785, GKIL_RS03985

Subsystem: Purine metabolism